Propanoate metabolism in an organism or community that the file does not name
Subsystem of gapfilled_cpd00087_c0 (C-CoMP-STC/GEM-mit1002), a genome-scale metabolic model of an organism or community that the file does not name. It holds 11 reactions and 14 genes.
The model file names no subsystems; reactions are grouped by the subsystem or pathway that their identifiers have in BiGG, VMH, KEGG or MetaCyc, so a group may be only a fragment of its pathway.

1. (2S,3R)-3-hydroxybutane-1,2,3-tricarboxylate pyruvate-lyase (succinate-forming) (rxn00289_c0), EC 4.1.3.30
   Methylisocitrate ⇌ Pyruvate + Succinate  (cytosol)
   Genes: 3023

2. (S)-2-Methyl-3-oxopropanoyl-CoA:pyruvate carboxyltransferase (rxn00678_c0), EC 2.1.3.1
   Pyruvate + D-methylmalonyl-CoA ⇌ Oxaloacetate + Propionyl-CoA  (cytosol)

3. propanoyl-CoA:oxaloacetate C-propanoyltransferase (thioester-hydrolysing, 1-carboxyethyl-forming) (rxn00679_c0), EC 2.3.3.5, 4.1.3.31
   H2O + Oxaloacetate + Propionyl-CoA → CoA + H+ + 2-Methylcitrate  (cytosol)
   Genes: 3024

4. propanoyl-CoA:phosphate propanoyltransferase (rxn00670_c0), EC 2.3.1.-, 2.3.1.222, 2.3.1.8
   Phosphate + Propionyl-CoA ⇌ CoA + Propionyl phosphate  (cytosol)
   Genes: 1421

5. ATP:propanoate phosphotransferase (rxn00985_c0), EC 2.7.2.1, 2.7.2.15
   ATP + Propionate ⇌ ADP + Propionyl phosphate  (cytosol)

6. glycerone-phosphate phosphate-lyase (methylglyoxal-forming) (rxn00748_c0), EC 4.2.3.3
   Glycerone-phosphate → Phosphate + 2-Oxopropanal  (cytosol)
   Genes: 458 or 1799

7. aldose reductase (methylglyoxal) (rxn01832_c0), EC 1.1.1.-
   NADPH + H+ + 2-Oxopropanal ⇌ NADP + Acetol  (cytosol)
   Genes: 2377

8. Propionyladenylate:CoA propionyltransferase (rxn00675_c0), EC 6.2.1.1, 6.2.1.17
   CoA + Propionyladenylate → AMP + H+ + Propionyl-CoA  (cytosol)
   Genes: 3404

9. Propanoate:CoA ligase (ADP-forming) (rxn00669_c0), EC 6.2.1.13
   ATP + CoA + Propionate → ADP + Phosphate + Propionyl-CoA  (cytosol)
   Genes: 1410

10. (2S,3R)-3-Hydroxybutane-1,2,3-tricarboxylate hydro-lyase (rxn03061_c0), EC 4.2.1.99
   Methylisocitrate ⇌ H2O + cis-2-Methylaconitate  (cytosol)
   Genes: 362

11. Propane-1,3-diol:NAD+ 1-oxidoreductase (rxn01710_c0), EC 1.1.1.1, 1.1.1.202
   NADH + H+ + Propanal ⇌ NAD + Optal  (cytosol)
   Genes: 616 or 1394 or 3149 or 358 or 1446